One subsystem of Path2Models BMID000000141032, a genome-scale metabolic model of Ralstonia solanacearum (strain GMI1000): 32 reactions and 82 genes.
The model assigns no subsystems; reactions are grouped by the KEGG pathway of their KEGG reaction, so a group may be only a fragment of its pathway. Arrows are two-way because the pipeline did not curate directions.

1. Succinate:CoA ligase (ADP-forming), EC 6.2.1.4, 6.2.1.5
   ADP + phosphate + succinyl-CoA(5-) <-> CoA + succinate(2-) + ATP  (intracellular)
   Genes: RSc0554 or RSc0555

2. Succinate:(acceptor) oxidoreductase, EC 1.3.5.1, 1.3.99.1
   H(+) + succinate(2-) + FAD <-> H(+) + FADH2 + fumarate(2-)  (intracellular)
   Genes: RSc1993 or RSc1994 or RSc1995 or RSc1996

3. (S)-malate hydro-lyase (fumarate-forming), EC 4.2.1.2
   H2O + fumarate(2-) <-> (S)-malate  (intracellular)
   Genes: RSc1955 or RSp1279 or MetaCyc_GCVU_4788_MONOMER or MetaCyc_GCVU_1991_MONOMER

4. (S)-malate:NAD+ oxidoreductase, EC 1.1.1.299, 1.1.1.37, 1.1.1.38
   H(+) + NADH(2-) + oxaloacetate <-> NAD(+) + (S)-malate  (intracellular)
   Genes: RSc1998 or MetaCyc_GCVU_2034_MONOMER

5. succinyl-CoA:malate CoA-transferase, EC 2.8.3.-
   succinyl-CoA(5-) + (S)-malate <-> (S)-malyl-CoA + succinate(2-)  (intracellular)
   Genes: RSc0554 or RSc0555

6. (3S)-3-carboxy-3-hydroxypropanoyl-CoA glyoxylate-lyase (acetyl-CoA-forming), EC 4.1.3.24
   acetyl-CoA(4-) + glyoxylate <-> (S)-malyl-CoA  (intracellular)

7. (S)-3-Hydroxybutanoyl-CoA:NAD+ oxidoreductase, EC 1.1.1.157, 1.1.1.211, 1.1.1.35
   H(+) + NADH(2-) + acetoacetyl-CoA(4-) <-> (S)-3-hydroxybutanoyl-CoA(4-) + NAD(+)  (intracellular)
   Genes: RSc0474 or RSc1759 or RSc0244 or RSc2013

8. (S)-3-Hydroxybutanoyl-CoA hydro-lyase, EC 4.2.1.-, 4.2.1.116, 4.2.1.17, 4.2.1.55
   H2O + crotonoyl-CoA(4-) <-> (S)-3-hydroxybutanoyl-CoA(4-)  (intracellular)
   Genes: RS01778 or RSc0304 or RSc2872

9. 5-methyltetrahydrofolate:NAD+ oxidoreductase, EC 1.5.1.20
   H(+) + NADH(2-) + (6R)-5,10-methylenetetrahydrofolate <-> 5-methyltetrahydrofolate(2-) + NAD(+)  (intracellular)
   Genes: RSc0091 or MetaCyc_GCVU_92_MONOMER

10. isocitrate hydro-lyase (cis-aconitate-forming), EC 4.2.1.3
   H2O + cis-aconitate(3-) <-> isocitrate(3-)  (intracellular)
   Genes: RSc2003 or RSp0120 or RSp0330 or RSp0332

11. Isocitrate:NADP+ oxidoreductase (decarboxylating), EC 1.1.1.42
   CO(2) + 2-oxoglutarate + NADPH <-> NADP(+) + isocitrate(3-)  (intracellular)
   Genes: RSc2490

12. 3-hydroxypropionate:NADP+ oxidoreductase, EC 1.1.1.-, 1.1.1.298
   H(+) + 3-oxopropanoate + NADPH <-> NADP(+) + 3-hydroxypropanoate  (intracellular)
   Genes: RSc0730 or RSc1004

13. 3-oxopropanoate:NADP+ oxidoreductase (CoA-malonylating), EC 1.2.1.-, 1.2.1.18, 1.2.1.75
   H(+) + malonyl-CoA(5-) + NADPH <-> CoA + 3-oxopropanoate + NADP(+)  (intracellular)
   Genes: RS02392 or RSc2536 or RSp0650

14. 5,10-methylenetetrahydrofolate:NADP+ oxidoreductase, EC 1.5.1.5
   (6R)-5,10-methylenetetrahydrofolate + NADP(+) <-> (6R)-5,10-methenyltetrahydrofolate + NADPH  (intracellular)
   Genes: RSc1596 or MetaCyc_GCVU_1626_MONOMER

15. 5,10-Methenyltetrahydrofolate 5-hydrolase (decyclizing), EC 3.5.4.9, 6.3.4.3
   H2O + (6R)-5,10-methenyltetrahydrofolate <-> H(+) + 10-formyltetrahydrofolate(2-)  (intracellular)
   Genes: RSc1596

16. Formate:tetrahydrofolate ligase (ADP-forming), EC 3.5.4.9, 6.3.4.3
   ATP + formate + (6S)-5,6,7,8-tetrahydrofolate <-> 10-formyltetrahydrofolate(2-) + ADP + phosphate  (intracellular)
   Genes: RSc0504 or RSc2454

17. formate:NADP+ oxidoreductase, EC 1.2.1.2, 1.2.1.43
   formate + NADP(+) <-> CO(2) + NADPH  (intracellular)
   Genes: RSc2370 or RSc2372 or RSc2373 or MetaCyc_GCVU_2408_MONOMER or MetaCyc_GCVU_2413_MONOMER

18. phosphate:oxaloacetate carboxy-lyase (adding phosphate;phosphoenolpyruvate-forming), EC 4.1.1.31
   H(+) + oxaloacetate + phosphate <-> CO(2) + H2O + phosphoenolpyruvate  (intracellular)
   Genes: RSc2358 or RSc0017

19. carbon-monoxide,water:ferredoxin oxidoreductase, EC 1.2.7.4
   CO(2) + reduced ferredoxin <-> oxidized ferredoxin + H2O + carbon monoxide(1+)  (intracellular)
   Genes: RSc1467 or RSc1469

20. pyruvate:ferredoxin 2-oxidoreductase (CoA-acetylating), EC 1.2.7.-, 1.2.7.1
   H(+) + CO(2) + reduced ferredoxin + acetyl-CoA(4-) <-> CoA + oxidized ferredoxin + pyruvate  (intracellular)
   Genes: RSc1271 or RSc1600 or RSc1601 or RSc1603 or RSc1797 or RSc1798 or RSc1799

21. 2-oxoglutarate:ferredoxin oxidoreductase (decarboxylating), EC 1.2.7.3
   2 H(+) + CO(2) + 2 reduced ferredoxin + succinyl-CoA(5-) <-> CoA + 2 oxidized ferredoxin + 2-oxoglutarate  (intracellular)
   Genes: RSc1269 or RSc1270 or RSc1271 or RSc1603 or RSp1364

22. ATP:pyruvate,water phosphotransferase, EC 2.7.9.2
   H2O + pyruvate + ATP <-> 2 H(+) + AMP + phosphoenolpyruvate + phosphate  (intracellular)
   Genes: RSc1421 or RSc0572 or RSp1448 or MetaCyc_GCVU_1443_MONOMER

23. Pyruvate:carbon-dioxide ligase (ADP-forming), EC 6.4.1.1
   pyruvate + ATP + bicarbonate <-> H(+) + oxaloacetate + ADP + phosphate  (intracellular)

24. acetyl-CoA:oxaloacetate C-acetyltransferase [(pro-S)-carboxymethyl-forming, ADP-phosphorylating], EC 2.3.3.8, 4.1.3.6
   CoA + citrate + ATP <-> acetyl-CoA(4-) + oxaloacetate + ADP + phosphate  (intracellular)
   Genes: RSc1991 or RSc1999

25. Acetate:CoA ligase (AMP-forming), EC 6.2.1.1
   diphosphate(3-) + AMP + acetyl-CoA(4-) <-> CoA + acetate + ATP  (intracellular)
   Genes: RS05310 or RS05571 or RSc1952 or MetaCyc_GCVU_3540_MONOMER or MetaCyc_GCVU_4155_MONOMER or MetaCyc_GCVU_4774_MONOMER or MetaCyc_GCVU_1988_MONOMER

26. ATP:acetate phosphotransferase, EC 2.7.2.1, 2.7.2.15
   acetyl phosphate(2-) + ADP <-> acetate + ATP  (intracellular)

27. Acetyl-CoA:acetyl-CoA C-acetyltransferase, EC 2.3.1.16, 2.3.1.9
   CoA + acetoacetyl-CoA(4-) <-> 2 acetyl-CoA(4-)  (intracellular)
   Genes: RSc0276 or RSc1632 or RSc1637 or RSc1761

28. Acetyl-CoA:carbon-dioxide ligase (ADP-forming), EC 6.4.1.2
   H(+) + malonyl-CoA(5-) + ADP + phosphate <-> acetyl-CoA(4-) + ATP + bicarbonate  (intracellular)
   Genes: RSc1169 or RSc1980 or RSc2786 or RSc2787 or RSp0940 or RSp0941

29. acetyl-CoA:phosphate acetyltransferase, EC 2.3.1.8
   CoA + acetyl phosphate(2-) <-> acetyl-CoA(4-) + phosphate  (intracellular)

30. citrate hydro-lyase (cis-aconitate-forming), EC 4.2.1.3, 4.2.1.4
   H2O + cis-aconitate(3-) <-> citrate  (intracellular)
   Genes: RSc2003 or RSp0120 or RSp0330 or RSp0332 or MetaCyc_GCVU_3623_MONOMER or MetaCyc_GCVU_3834_MONOMER or MetaCyc_GCVU_3836_MONOMER or MetaCyc_GCVU_2039_MONOMER

31. (R)-Methylmalonyl-CoA CoA-carbonylmutase, EC 5.4.99.2
   succinyl-CoA(5-) <-> (R)-methylmalonyl-CoA(5-)  (intracellular)
   Genes: RSc0237

32. 3-Hydroxypropionyl-CoA hydro-lyase, EC 4.2.1.116, 4.2.1.17
   H2O + acryloyl-CoA(4-) <-> 3-hydroxypropanoyl-CoA(4-)  (intracellular)
   Genes: RS01778 or RSc0304 or RSc2872

Subsystem: Carbon fixation pathways in prokaryotes